One subsystem of 1965588.0 (lanl/friendlyNets), a genome-scale metabolic model of Anaerofilum sp. An201: 3 reactions and 3 genes.
The model file names no subsystems; reactions are grouped by the subsystem or pathway that their identifiers have in BiGG, VMH, KEGG or MetaCyc, so a group may be only a fragment of its pathway.

reaction | equation | compartment | EC | gene rule | PMID
UDP-N-acetylmuramate:L-alanine ligase (ADP-forming) | UDP-MurNAc + ATP + L-Alanine → UDP-N-acetylmuramoyl-L-alanine + ADP + Phosphate + H+ | cytosol | 6.3.2.8 | WP_164470787.1 | -
UDP-N-acetylmuramoyl-L-alanine:D-glutamate ligase(ADP-forming) | D-Glutamate + ATP + UDP-N-acetylmuramoyl-L-alanine → ADP + Phosphate + H+ + UDP-N-acetylmuramoyl-L-alanyl-D-glutamate | cytosol | 6.3.2.9 | WP_087294302.1 | -
glutamate racemase | L-Glutamate ⇌ D-Glutamate | cytosol | 5.1.1.3 | WP_087292260.1 | -

Subsystem: D-Glutamine and D-glutamate metabolism